Fatty acid biosynthesis - Lactiplantibacillus plantarum ZJ316
KEGG pathway lpt00061
Organism: Lactiplantibacillus plantarum ZJ316 (Prokaryotes > Bacteria > Bacilli > Lactiplantibacillus)
Derived from the reference map by orthology, which does not show that the pathway is active here.
Class: Metabolism > Lipid metabolism

Fatty acid biosynthesis, elongation (module M00083, complete in this genome):
1. Acetyl-[acyl-carrier protein] + Malonyl-[acyl-carrier protein] => Acetoacetyl-[acp]. Acetyl-[acyl-carrier protein] + Malonyl-[acyl-carrier protein] <=> Acetoacetyl-[acp] + CO2 + Acyl-carrier protein (R04355, EC 2.3.1.179). Catalysed by 3-oxoacyl-[acyl-carrier-protein] synthase II: fabF (zj316_1673).
2. Acetoacetyl-[acp] <=> (3R)-3-Hydroxybutanoyl-[acyl-carrier protein]. (3R)-3-Hydroxybutanoyl-[acyl-carrier protein] + NADP+ <=> Acetoacetyl-[acp] + NADPH + H+ (R04533, EC 1.1.1.100). Catalysed by 3-oxoacyl-[acyl-carrier protein] reductase: fabG1 (zj316_1672), zj316_0363, fabG2 (zj316_2650).
3. (3R)-3-Hydroxybutanoyl-[acyl-carrier protein] <=> But-2-enoyl-[acyl-carrier protein]. (3R)-3-Hydroxybutanoyl-[acyl-carrier protein] <=> But-2-enoyl-[acyl-carrier protein] + H2O (R04428, EC 4.2.1.59). Catalysed by 3-hydroxyacyl-[acyl-carrier-protein] dehydratase: fabZ (zj316_1668), fabZ2 (zj316_1675).
4. But-2-enoyl-[acyl-carrier protein] <=> Butyryl-[acp]. Butyryl-[acp] + NAD+ <=> But-2-enoyl-[acyl-carrier protein] + NADH + H+ (R04429, EC 1.3.1.9). Catalysed by enoyl-[acyl-carrier protein] reductase I: fabI (zj316_1679). Alternatively: Butyryl-[acp] + NADP+ <=> But-2-enoyl-[acyl-carrier protein] + NADPH + H+ (R04430, EC 1.3.1.10). Catalysed by enoyl-[acyl-carrier protein] reductase I: fabI.
5. Butyryl-[acp] + Malonyl-[acyl-carrier protein] => 3-Oxohexanoyl-[acp]. Butyryl-[acp] + Malonyl-[acyl-carrier protein] <=> 3-Oxohexanoyl-[acp] + CO2 + Acyl-carrier protein (R04952, EC 2.3.1.179). Catalysed by 3-oxoacyl-[acyl-carrier-protein] synthase II: fabF.
6. 3-Oxohexanoyl-[acp] <=> (3R)-3-Hydroxyhexanoyl-[acyl-carrier protein]. (3R)-3-Hydroxyhexanoyl-[acyl-carrier protein] + NADP+ <=> 3-Oxohexanoyl-[acp] + NADPH + H+ (R04953, EC 1.1.1.100). Catalysed by 3-oxoacyl-[acyl-carrier protein] reductase: fabG1, zj316_0363, fabG2.
7. (3R)-3-Hydroxyhexanoyl-[acyl-carrier protein] <=> trans-Hex-2-enoyl-[acp]. (3R)-3-Hydroxyhexanoyl-[acyl-carrier protein] <=> trans-Hex-2-enoyl-[acp] + H2O (R04954, EC 4.2.1.59). Catalysed by 3-hydroxyacyl-[acyl-carrier-protein] dehydratase: fabZ, fabZ2.
8. trans-Hex-2-enoyl-[acp] <=> Hexanoyl-[acp]. Hexanoyl-[acp] + NAD+ <=> trans-Hex-2-enoyl-[acp] + NADH + H+ (R04955, EC 1.3.1.9). Catalysed by enoyl-[acyl-carrier protein] reductase I: fabI. Alternatively: Hexanoyl-[acp] + NADP+ <=> trans-Hex-2-enoyl-[acp] + NADPH + H+ (R04956, EC 1.3.1.10). Catalysed by enoyl-[acyl-carrier protein] reductase I: fabI.
9. Hexanoyl-[acp] + Malonyl-[acyl-carrier protein] => 3-Oxooctanoyl-[acp]. Hexanoyl-[acp] + Malonyl-[acyl-carrier protein] <=> 3-Oxooctanoyl-[acp] + CO2 + Acyl-carrier protein (R04957, EC 2.3.1.179). Catalysed by 3-oxoacyl-[acyl-carrier-protein] synthase II: fabF.
10. 3-Oxooctanoyl-[acp] <=> (3R)-3-Hydroxyoctanoyl-[acyl-carrier protein]. (3R)-3-Hydroxyoctanoyl-[acyl-carrier protein] + NADP+ <=> 3-Oxooctanoyl-[acp] + NADPH + H+ (R04536, EC 1.1.1.100). Catalysed by 3-oxoacyl-[acyl-carrier protein] reductase: fabG1, zj316_0363, fabG2.
11. (3R)-3-Hydroxyoctanoyl-[acyl-carrier protein] <=> trans-Oct-2-enoyl-[acp]. (3R)-3-Hydroxyoctanoyl-[acyl-carrier protein] <=> trans-Oct-2-enoyl-[acp] + H2O (R04537, EC 4.2.1.59). Catalysed by 3-hydroxyacyl-[acyl-carrier-protein] dehydratase: fabZ, fabZ2.
12. trans-Oct-2-enoyl-[acp] <=> Octanoyl-[acp]. Octanoyl-[acp] + NAD+ <=> trans-Oct-2-enoyl-[acp] + NADH + H+ (R04958, EC 1.3.1.9). Catalysed by enoyl-[acyl-carrier protein] reductase I: fabI. Alternatively: Octanoyl-[acp] + NADP+ <=> trans-Oct-2-enoyl-[acp] + NADPH + H+ (R04959, EC 1.3.1.10). Catalysed by enoyl-[acyl-carrier protein] reductase I: fabI.
13. Octanoyl-[acp] + Malonyl-[acyl-carrier protein] => 3-Oxodecanoyl-[acp]. Octanoyl-[acp] + Malonyl-[acyl-carrier protein] <=> 3-Oxodecanoyl-[acp] + CO2 + Acyl-carrier protein (R04960, EC 2.3.1.179). Catalysed by 3-oxoacyl-[acyl-carrier-protein] synthase II: fabF.
14. 3-Oxodecanoyl-[acp] <=> (3R)-3-Hydroxydecanoyl-[acyl-carrier protein]. (3R)-3-Hydroxydecanoyl-[acyl-carrier protein] + NADP+ <=> 3-Oxodecanoyl-[acp] + NADPH (R04534, EC 1.1.1.100). Catalysed by 3-oxoacyl-[acyl-carrier protein] reductase: fabG1, zj316_0363, fabG2.
15. (3R)-3-Hydroxydecanoyl-[acyl-carrier protein] <=> trans-Dec-2-enoyl-[acp]. (3R)-3-Hydroxydecanoyl-[acyl-carrier protein] <=> trans-Dec-2-enoyl-[acp] + H2O (R04535, EC 4.2.1.59). Catalysed by 3-hydroxyacyl-[acyl-carrier-protein] dehydratase: fabZ, fabZ2.
16. trans-Dec-2-enoyl-[acp] <=> Decanoyl-[acp]. Decanoyl-[acp] + NAD+ <=> trans-Dec-2-enoyl-[acp] + NADH + H+ (R04961, EC 1.3.1.9). Catalysed by enoyl-[acyl-carrier protein] reductase I: fabI. Alternatively: Decanoyl-[acp] + NADP+ <=> trans-Dec-2-enoyl-[acp] + NADPH + H+ (R04962, EC 1.3.1.10). Catalysed by enoyl-[acyl-carrier protein] reductase I: fabI.
17. Decanoyl-[acp] + Malonyl-[acyl-carrier protein] => 3-Oxododecanoyl-[acp]. Decanoyl-[acp] + Malonyl-[acyl-carrier protein] <=> 3-Oxododecanoyl-[acp] + CO2 + Acyl-carrier protein (R04963, EC 2.3.1.179). Catalysed by 3-oxoacyl-[acyl-carrier-protein] synthase II: fabF.
18. 3-Oxododecanoyl-[acp] <=> (3R)-3-Hydroxydodecanoyl-[acyl-carrier protein]. (3R)-3-Hydroxydodecanoyl-[acyl-carrier protein] + NADP+ <=> 3-Oxododecanoyl-[acp] + NADPH + H+ (R04964, EC 1.1.1.100). Catalysed by 3-oxoacyl-[acyl-carrier protein] reductase: fabG1, zj316_0363, fabG2.
19. (3R)-3-Hydroxydodecanoyl-[acyl-carrier protein] <=> trans-Dodec-2-enoyl-[acp]. (3R)-3-Hydroxydodecanoyl-[acyl-carrier protein] <=> trans-Dodec-2-enoyl-[acp] + H2O (R04965, EC 4.2.1.59). Catalysed by 3-hydroxyacyl-[acyl-carrier-protein] dehydratase: fabZ, fabZ2.
20. trans-Dodec-2-enoyl-[acp] <=> Dodecanoyl-[acyl-carrier protein]. Dodecanoyl-[acyl-carrier protein] + NAD+ <=> trans-Dodec-2-enoyl-[acp] + NADH + H+ (R04724, EC 1.3.1.9). Catalysed by enoyl-[acyl-carrier protein] reductase I: fabI. Alternatively: Dodecanoyl-[acyl-carrier protein] + NADP+ <=> trans-Dodec-2-enoyl-[acp] + NADPH + H+ (R04725, EC 1.3.1.10). Catalysed by enoyl-[acyl-carrier protein] reductase I: fabI.
21. Dodecanoyl-[acyl-carrier protein] + Malonyl-[acyl-carrier protein] => 3-Oxotetradecanoyl-[acp]. Dodecanoyl-[acyl-carrier protein] + Malonyl-[acyl-carrier protein] <=> 3-Oxotetradecanoyl-[acp] + CO2 + Acyl-carrier protein (R04726, EC 2.3.1.179). Catalysed by 3-oxoacyl-[acyl-carrier-protein] synthase II: fabF.
22. 3-Oxotetradecanoyl-[acp] <=> (3R)-3-Hydroxytetradecanoyl-[acyl-carrier protein]. (3R)-3-Hydroxytetradecanoyl-[acyl-carrier protein] + NADP+ <=> 3-Oxotetradecanoyl-[acp] + NADPH + H+ (R04566, EC 1.1.1.100). Catalysed by 3-oxoacyl-[acyl-carrier protein] reductase: fabG1, zj316_0363, fabG2.
23. (3R)-3-Hydroxytetradecanoyl-[acyl-carrier protein] <=> trans-Tetradec-2-enoyl-[acp]. (3R)-3-Hydroxytetradecanoyl-[acyl-carrier protein] <=> trans-Tetradec-2-enoyl-[acp] + H2O (R04568, EC 4.2.1.59). Catalysed by 3-hydroxyacyl-[acyl-carrier-protein] dehydratase: fabZ, fabZ2.
24. trans-Tetradec-2-enoyl-[acp] <=> Tetradecanoyl-[acp]. Tetradecanoyl-[acp] + NAD+ <=> trans-Tetradec-2-enoyl-[acp] + NADH + H+ (R04966, EC 1.3.1.9). Catalysed by enoyl-[acyl-carrier protein] reductase I: fabI. Alternatively: Tetradecanoyl-[acp] + NADP+ <=> trans-Tetradec-2-enoyl-[acp] + NADPH + H+ (R04967, EC 1.3.1.10). Catalysed by enoyl-[acyl-carrier protein] reductase I: fabI.
25. Tetradecanoyl-[acp] + Malonyl-[acyl-carrier protein] => 3-Oxohexadecanoyl-[acp]. Tetradecanoyl-[acp] + Malonyl-[acyl-carrier protein] <=> 3-Oxohexadecanoyl-[acp] + CO2 + Acyl-carrier protein (R04968, EC 2.3.1.179). Catalysed by 3-oxoacyl-[acyl-carrier-protein] synthase II: fabF.
26. 3-Oxohexadecanoyl-[acp] <=> (3R)-3-Hydroxypalmitoyl-[acyl-carrier protein]. (3R)-3-Hydroxypalmitoyl-[acyl-carrier protein] + NADP+ <=> 3-Oxohexadecanoyl-[acp] + NADPH + H+ (R04543, EC 1.1.1.100). Catalysed by 3-oxoacyl-[acyl-carrier protein] reductase: fabG1, zj316_0363, fabG2.
27. (3R)-3-Hydroxypalmitoyl-[acyl-carrier protein] <=> trans-Hexadec-2-enoyl-[acp]. (3R)-3-Hydroxypalmitoyl-[acyl-carrier protein] <=> trans-Hexadec-2-enoyl-[acp] + H2O (R04544, EC 4.2.1.59). Catalysed by 3-hydroxyacyl-[acyl-carrier-protein] dehydratase: fabZ, fabZ2.
28. trans-Hexadec-2-enoyl-[acp] <=> Hexadecanoyl-[acp]. Hexadecanoyl-[acp] + NAD+ <=> trans-Hexadec-2-enoyl-[acp] + NADH + H+ (R04969, EC 1.3.1.9). Catalysed by enoyl-[acyl-carrier protein] reductase I: fabI. Alternatively: Hexadecanoyl-[acp] + NADP+ <=> trans-Hexadec-2-enoyl-[acp] + NADPH + H+ (R04970, EC 1.3.1.10). Catalysed by enoyl-[acyl-carrier protein] reductase I: fabI.

Fatty acid biosynthesis, initiation (module M00082, complete in this genome):
1. Acetyl-CoA <=> Malonyl-CoA. ATP + Acetyl-CoA + HCO3- <=> ADP + Orthophosphate + Malonyl-CoA (R00742, EC 6.4.1.2). Catalysed by acetyl-CoA carboxylase, biotin carboxylase subunit: accC1 (zj316_0728), accC2 (zj316_1676); acetyl-CoA carboxylase carboxyl transferase subunit alpha: accA1 (zj316_0730), accA2 (zj316_1678); acetyl-CoA carboxylase carboxyl transferase subunit beta: accD1 (zj316_0729), accD2 (zj316_1677); acetyl-CoA carboxylase biotin carboxyl carrier protein: accB1 (zj316_0727), accB2 (zj316_1674), accB3 (zj316_0551).
2. Malonyl-CoA => Malonyl-[acyl-carrier protein]. Malonyl-CoA + Acyl-carrier protein <=> CoA + Malonyl-[acyl-carrier protein] (R01626, EC 2.3.1.39). Catalysed by [acyl-carrier-protein] S-malonyltransferase: fabD (zj316_1671).
3. From the substrate of step 1: Acetyl-CoA => Acetyl-[acyl-carrier protein]. Reaction R01624. No gene is listed for this step.
4. Acetyl-[acyl-carrier protein] + Malonyl-[acyl-carrier protein] => Acetoacetyl-[acp]. Reaction R04355 (fabF), as in step 1 of module M00083.
Alternative to steps 3-4: Acetyl-CoA + Malonyl-[acyl-carrier protein] => Acetoacetyl-[acp]. Acetyl-CoA + Malonyl-[acyl-carrier protein] <=> Acetoacetyl-[acp] + CoA + CO2 (R10707, EC 2.3.1.180). Catalysed by 3-oxoacyl-[acyl-carrier-protein] synthase III: fabH1 (zj316_0726), fabH2 (zj316_1669).

Further reactions:
Acyl-[acyl-carrier protein] + Malonyl-[acyl-carrier protein] => 3-Oxoacyl-[acyl-carrier protein]. Acyl-[acyl-carrier protein] + Malonyl-[acyl-carrier protein] <=> 3-Oxoacyl-[acyl-carrier protein] + CO2 + Acyl-carrier protein (R02768, EC 2.3.1.179). Catalysed by 3-oxoacyl-[acyl-carrier-protein] synthase II: fabF.
3-Oxoacyl-[acyl-carrier protein] <=> (3R)-3-Hydroxyacyl-[acyl-carrier protein]. (3R)-3-Hydroxyacyl-[acyl-carrier protein] + NADP+ <=> 3-Oxoacyl-[acyl-carrier protein] + NADPH + H+ (R02767, EC 1.1.1.100). Catalysed by 3-oxoacyl-[acyl-carrier protein] reductase: fabG1, zj316_0363, fabG2.
(3R)-3-Hydroxyacyl-[acyl-carrier protein] <=> trans-2,3-Dehydroacyl-[acyl-carrier protein]. (3R)-3-Hydroxyacyl-[acyl-carrier protein] <=> trans-2,3-Dehydroacyl-[acyl-carrier protein] + H2O (R10208, EC 4.2.1.59). Catalysed by 3-hydroxyacyl-[acyl-carrier-protein] dehydratase: fabZ, fabZ2.
trans-2,3-Dehydroacyl-[acyl-carrier protein] <=> Acyl-[acyl-carrier protein]. Acyl-[acyl-carrier protein] + NAD+ <=> trans-2,3-Dehydroacyl-[acyl-carrier protein] + NADH + H+ (R01403, EC 1.3.1.9). Catalysed by enoyl-[acyl-carrier protein] reductase I: fabI.
trans-2,3-Dehydroacyl-[acyl-carrier protein] <=> Acyl-[acyl-carrier protein]. Acyl-[acyl-carrier protein] + NADP+ <=> trans-2,3-Dehydroacyl-[acyl-carrier protein] + NADPH + H+ (R01404, EC 1.3.1.10). Catalysed by enoyl-[acyl-carrier protein] reductase I: fabI.
Hexadecanoyl-[acp] + Malonyl-[acyl-carrier protein] => 3-Oxostearoyl-[acp]. Hexadecanoyl-[acp] + Malonyl-[acyl-carrier protein] <=> 3-Oxostearoyl-[acp] + Acyl-carrier protein + CO2 (R07762, EC 2.3.1.179). Catalysed by 3-oxoacyl-[acyl-carrier-protein] synthase II: fabF.
3-Oxostearoyl-[acp] <=> (3R)-3-Hydroxyoctadecanoyl-[acyl-carrier protein]. 3-Oxostearoyl-[acp] + NADPH + H+ <=> (3R)-3-Hydroxyoctadecanoyl-[acyl-carrier protein] + NADP+ (R07763, EC 1.1.1.100). Catalysed by 3-oxoacyl-[acyl-carrier protein] reductase: fabG1, zj316_0363, fabG2.
(3R)-3-Hydroxyoctadecanoyl-[acyl-carrier protein] <=> (2E)-Octadecenoyl-[acp]. (3R)-3-Hydroxyoctadecanoyl-[acyl-carrier protein] <=> (2E)-Octadecenoyl-[acp] + H2O (R07764, EC 2.3.1.-, 4.2.1.-). Catalysed by 3-hydroxyacyl-[acyl-carrier-protein] dehydratase: fabZ, fabZ2.
(2E)-Octadecenoyl-[acp] <=> Octadecanoyl-[acyl-carrier protein]. (2E)-Octadecenoyl-[acp] + NADH + H+ <=> Octadecanoyl-[acyl-carrier protein] + NAD+ (R07765, EC 1.3.1.9). Catalysed by enoyl-[acyl-carrier protein] reductase I: fabI.

Other genes on the map:
acpA2 (zj316_1670): Acyl carrier protein [K02078]
acpA1 (zj316_1623): Acyl carrier protein [K02078]

Modules complete in this genome:
Fatty acid biosynthesis, initiation (M00082)
Fatty acid biosynthesis, elongation (M00083)
